One subsystem of AGORA2 Staphylococcus epidermidis RP62A, a genome-scale metabolic model of Staphylococcus epidermidis RP62A, version 2.01: 29 reactions and 30 genes.

1. 4-amino-4-deoxychorismate synthase, EC 2.6.1.85
   chorismate + L-glutamine => 4-amino-4-deoxychorismate + L-glutamate  (cytosol)
   Genes: 176279.9.355_21.peg or 176279.9.356_22.peg

2. 4-aminobenzoate synthase, EC 4.1.3.38
   4-amino-4-deoxychorismate => 4-Aminobenzoate + proton + Pyruvate  (cytosol)
   Genes: 176279.9.357.peg

3. dihydropteroate synthase, EC 2.5.1.15
   2-Amino-4-hydroxy-6-hydroxymethyl-7,8-dihydropteridine + 4-Aminobenzoate => Dihydropteroate + Water  (cytosol)
   Genes: (WP_002457105.1 or SERP_RS00880) or WP_002456189.1

4. dihydrofolate synthase, EC 6.3.2.12
   ATP + Dihydropteroate + L-glutamate => ADP + 7,8-Dihydrofolate + proton + hydrogenphosphate  (cytosol)
   Genes: 176279.9.1194_11_19.peg

5. dihydrofolate reductase, EC 1.5.1.3
   7,8-Dihydrofolate + Nicotinamide adenine dinucleotide phosphate <=> Folate + Nicotinamide adenine dinucleotide phosphate - reduced  (cytosol)
   Genes: SERP_RS07930 or SERP_RS05000

6. Dihydrofolate Reductase, EC 1.5.1.3
   7,8-Dihydrofolate + proton + Nicotinamide adenine dinucleotide phosphate - reduced <=> Nicotinamide adenine dinucleotide phosphate + 5,6,7,8-Tetrahydrofolate  (cytosol)
   Genes: 176279.9.1546_12.peg or 176279.9.976_12.peg

7. 5-Formyltetrahydrofolate:L-glutamate N-formiminotransferase
   5-formyltetrahydrofolate(2-) + L-glutamate <=> proton + N-Formyl-L-glutamate + 5,6,7,8-Tetrahydrofolate  (cytosol)
   Genes: SERP_RS03950 or WP_002446256.1

8. TetrahydrofolateL-glutamate gamma-ligase (ADP-forming), EC 6.3.2.17
   ATP + L-glutamate + 5,6,7,8-Tetrahydrofolate => ADP + proton + hydrogenphosphate + Tetrahydrofolyl-[Glu](2)  (cytosol)
   Genes: 176279.9.1194_11_19.peg

9. Formate-Tetrahydrofolate Ligase, EC 6.3.2.17
   ATP + Formate + 5,6,7,8-Tetrahydrofolate => 10-Formyltetrahydrofolate + ADP + hydrogenphosphate  (cytosol)
   Genes: SERP_RS06400 or EQW00_RS05655

10. Folylpolyglutamate Synthetase (10Fthf), EC 6.3.2.17
   10-Formyltetrahydrofolate + ATP + 4 L-glutamate => 10-formyltetrahydrofolate-[Glu](5) + ADP + 3 Water + proton + hydrogenphosphate  (cytosol)
   Genes: SERP_RS06070 and SERP_RS06070

11. Methenyltetrahydrofolate Cyclohydrolase, EC 3.5.4.9
   Water + 5,10-Methenyltetrahydrofolate <=> 10-Formyltetrahydrofolate + proton  (cytosol)
   Genes: (SERP_RS06400 or EQW00_RS05655) or (SERP_RS03300 and SERP_RS03300)

12. Glutamate formiminotransferase (EC 2.1.2.5) @ Glutamate formyltransferase
   5-Formiminotetrahydrofolate + L-glutamate <=> N-Formimidoyl-L-glutamate + proton + 5,6,7,8-Tetrahydrofolate  (cytosol)
   Genes: WP_002446256.1 or SERP_RS03950

13. Glycine Cleavage System, EC 2.1.2.10
   Glycine + Nicotinamide adenine dinucleotide + 5,6,7,8-Tetrahydrofolate => Carbon dioxide + 5,10-Methylenetetrahydrofolate + Nicotinamide adenine dinucleotide - reduced + Ammonium  (cytosol)
   Genes: SERP_RS03345 or purN

14. methylenetetrahydrofolate reductase NADPH2, EC 1.5.1.20
   5-Methyltetrahydrofolate + Nicotinamide adenine dinucleotide phosphate <=> 2 proton + 5,10-Methylenetetrahydrofolate + Nicotinamide adenine dinucleotide phosphate - reduced  (cytosol)
   Genes: SERP_RS00345

15. Methylenetetrahydrofolate Dehydrogenase (NADP), EC 1.5.1.5
   5,10-Methylenetetrahydrofolate + Nicotinamide adenine dinucleotide phosphate <=> 5,10-Methenyltetrahydrofolate + Nicotinamide adenine dinucleotide phosphate - reduced  (cytosol)
   Genes: SERP_RS03300 and SERP_RS03300

16. aminomethyltransferase
   5-formyltetrahydrofolate(2-) + proton <=> Water + 5,10-Methenyltetrahydrofolate  (cytosol)
   Genes: SERP_RS03345 or purN

17. rxn03005
   N2-Formyl-N1-(5-phospho-D-ribosyl)glycinamide + 2 proton + 5,6,7,8-Tetrahydrofolate <=> N1-(5-Phospho-D-ribosyl)glycinamide + Water + 5,10-Methenyltetrahydrofolate  (cytosol)
   Genes: SERP_RS03345 or purN

18. dihydropteroate synthase, EC 2.5.1.15
   2-Amino-4-hydroxy-6-hydroxymethyl-7,8-dihydropteridine diphosphate + 4-Aminobenzoate => Dihydropteroate + Diphosphate  (cytosol)
   Genes: 176279.9.144.peg

19. alkaline phosphatase (Dihydroneopterin), EC 3.1.3.1
   7,8-dihydroneopterin 3-triphosphate(4-) + 3 Water => Dihydroneopterin + 2 proton + 3 hydrogenphosphate  (cytosol)
   Genes: uptA or SERP_RS10935 or WP_002437984.1

20. dihydroneopterin aldolase, EC 4.1.2.25
   Dihydroneopterin => 2-Amino-4-hydroxy-6-hydroxymethyl-7,8-dihydropteridine + glycolaldehyde  (cytosol)
   Genes: 176279.9.145_7.peg

21. 2-amino-4-hydroxy-6-hydroxymethyldihydropteridine diphosphokinase, EC 2.7.6.3
   2-Amino-4-hydroxy-6-hydroxymethyl-7,8-dihydropteridine + ATP => 2-Amino-4-hydroxy-6-hydroxymethyl-7,8-dihydropteridine diphosphate + AMP + proton  (cytosol)
   Genes: 176279.9.146.peg

22. Meso-diaminopimelate D-dehydrogenase, EC 1.4.1.16
   meso-2,6-Diaminoheptanedioate + Water + Nicotinamide adenine dinucleotide phosphate <=> proton + L-2-Amino-6-oxopimelate + Nicotinamide adenine dinucleotide phosphate - reduced + Ammonium  (cytosol)
   Genes: 176279.9.948.peg

23. Dihydroneopterin triphosphate pyrophosphatase, EC 3.6.1.-
   7,8-dihydroneopterin 3-triphosphate(4-) + Water => Dihydroneopterin monophosphate + proton + Diphosphate  (cytosol)

24. Dihydroneopterin monophosphate dephosphorylase, EC 3.6.1.-
   Dihydroneopterin monophosphate + Water => Dihydroneopterin + hydrogenphosphate  (cytosol)

25. 5-Formethyltetrahydrofolate Cyclo-Ligase, EC 6.3.3.2
   5-formyltetrahydrofolate(2-) + ATP => ADP + 5,10-Methenyltetrahydrofolate + hydrogenphosphate  (cytosol)
   Genes: EQW00_RS06500 or SERP_RS05545

26. GTP 7, 8-8, 9-Dihydrolase, EC 3.5.4.16
   GTP + Water => Formamidopyrimidine nucleoside triphosphate  (cytosol)
   Genes: SERP_RS01255

27. Formamidopyrimidine Nucleoside Triphosphate 7, 8-8, 9-Dihydrolase, EC 3.5.4.16
   Formamidopyrimidine nucleoside triphosphate + Water => 2,5-Diaminopyrimidine nucleoside triphosphate + Formate + proton  (cytosol)
   Genes: SERP_RS01255

28. GTP 7, 8-8, 9-Dihydrolase, EC 3.5.4.16
   2,5-Diaminopyrimidine nucleoside triphosphate => 2,5-Diamino-6-(5-triphosphoryl-3,4-trihydroxy-2-oxopentyl)- amino-4-oxopyrimidine  (cytosol)
   Genes: SERP_RS01255

29. 2-Amino-4-Hydroxy-6- (Erythro-1, 2, 3-Trihydroxypropyl) Dihydropteridine Triphosphate 7, 8-8, 9-Dihydrolase, EC 3.5.4.16
   7,8-dihydroneopterin 3-triphosphate(4-) + Water => 2,5-Diamino-6-(5-triphosphoryl-3,4-trihydroxy-2-oxopentyl)- amino-4-oxopyrimidine  (cytosol)
   Genes: SERP_RS01255

Genes: SERP_RS03950, WP_002446256.1, 176279.9.357.peg, 176279.9.355_21.peg, 176279.9.356_22.peg, uptA, SERP_RS10935, WP_002437984.1, 176279.9.948.peg, SERP_RS07930, SERP_RS05000, 176279.9.1546_12.peg, 176279.9.976_12.peg, 176279.9.1194_11_19.peg, 176279.9.145_7.peg, WP_002457105.1, SERP_RS00880, WP_002456189.1, 176279.9.144.peg, SERP_RS03345, purN, SERP_RS06070, EQW00_RS06500, SERP_RS05545, SERP_RS06400, EQW00_RS05655, 176279.9.146.peg, SERP_RS00345, SERP_RS03300, SERP_RS01255

Subsystem: Folate metabolism